Metabolic pathways - Shewanella sp. FDAARGOS_354 (part 5 of 8)
KEGG pathway shf01100
Organism: Shewanella sp. FDAARGOS_354 (Prokaryotes > Bacteria > other Gammaproteobacteria > Shewanella)
Projected from a reference pathway through KEGG orthologs, so not all of it need apply to this organism.

Siroheme biosynthesis, glutamyl-tRNA => siroheme (module M00846, partly present):
2. (S)-4-Amino-5-oxopentanoate <=> 5-Aminolevulinate. Reaction R02272 (hemL), as in step 3 of module M00121.
3. 5-Aminolevulinate <=> Porphobilinogen. Reaction R00036 (CEQ32_03850, CEQ32_18780), as in step 4 of module M00121.
4. Porphobilinogen <=> Hydroxymethylbilane. Reaction R00084 (CEQ32_18430), as in step 5 of module M00121.
5. Hydroxymethylbilane <=> Uroporphyrinogen III. Reaction R03165 (CEQ32_18425), as in step 6 of module M00121.
6. Uroporphyrinogen III <=> Precorrin 2. 2 S-Adenosyl-L-methionine + Uroporphyrinogen III <=> 2 S-Adenosyl-L-homocysteine + Precorrin 2 (R03194, EC 2.1.1.107). Catalysed by uroporphyrin-III C-methyltransferase: cobA (CEQ32_20790); uroporphyrin-III C-methyltransferase: CEQ32_18420.
7. Precorrin 2 <=> Sirohydrochlorin. Precorrin 2 + NAD+ <=> Sirohydrochlorin + NADH + H+ (R03947, EC 1.3.1.76). Catalysed by precorrin-2 dehydrogenase: CEQ32_01280.
8. Sirohydrochlorin <=> Siroheme. Reaction R02864. No gene is listed for this step.

PreQ1 biosynthesis, GTP => 7-Aminomethyl-7-deazaguanine (module M00988, partly present):
1. GTP <=> Formamidopyrimidine nucleoside triphosphate. Reaction R00428 (CEQ32_18505), as in step 1 of module M00126.
2. Formamidopyrimidine nucleoside triphosphate <=> 2,5-Diaminopyrimidine nucleoside triphosphate. Reaction R05046 (CEQ32_18505), as in step 2 of module M00126.
3. 2,5-Diaminopyrimidine nucleoside triphosphate <=> 2,5-Diamino-6-(5'-triphosphoryl-3',4'-trihydroxy-2'-oxopentyl)-amino-4-oxopyrimidine. Reaction R05048 (CEQ32_18505), as in step 3 of module M00126.
4. 2,5-Diamino-6-(5'-triphosphoryl-3',4'-trihydroxy-2'-oxopentyl)-amino-4-oxopyrimidine <=> 7,8-Dihydroneopterin 3'-triphosphate. Reaction R04639 (CEQ32_18505), as in step 4 of module M00126.
5. 7,8-Dihydroneopterin 3'-triphosphate <=> 6-Carboxy-5,6,7,8-tetrahydropterin. Reaction R09959. No gene is listed for this step.
6. 6-Carboxy-5,6,7,8-tetrahydropterin <=> 7-Carboxy-7-carbaguanine. 6-Carboxy-5,6,7,8-tetrahydropterin <=> 7-Carboxy-7-carbaguanine + Ammonia (R10002, EC 4.3.99.3). Catalysed by 7-carboxy-7-deazaguanine synthase: CEQ32_05335.
7. 7-Carboxy-7-carbaguanine <=> 7-Cyano-7-carbaguanine. 2 ATP + Ammonia + 7-Carboxy-7-carbaguanine <=> 2 AMP + 2 Diphosphate + 7-Cyano-7-carbaguanine (R09978, EC 6.3.4.20). Catalysed by 7-cyano-7-deazaguanine synthase: CEQ32_05340.
8. 7-Cyano-7-carbaguanine <=> 7-Aminomethyl-7-carbaguanine. 7-Aminomethyl-7-carbaguanine + 2 NADP+ <=> 7-Cyano-7-carbaguanine + 2 NADPH + 2 H+ (R07605, EC 1.7.1.13). Catalysed by 7-cyano-7-deazaguanine reductase: CEQ32_08145.

De novo pyrimidine biosynthesis, glutamine (+ PRPP) => UMP (module M00051, partly present):
1. L-Glutamine <=> Carbamoyl phosphate. 2 ATP + L-Glutamine + HCO3- + H2O <=> 2 ADP + Orthophosphate + L-Glutamate + Carbamoyl phosphate (R00575, EC 6.3.5.5). Catalysed by carbamoyl-phosphate synthase large subunit: carB (CEQ32_10875); carbamoyl-phosphate synthase small subunit: CEQ32_10880.
2. Carbamoyl phosphate <=> N-Carbamoyl-L-aspartate. Carbamoyl phosphate + L-Aspartate <=> Orthophosphate + N-Carbamoyl-L-aspartate (R01397, EC 2.1.3.2). Catalysed by aspartate carbamoyltransferase catalytic subunit: CEQ32_09435.
3. N-Carbamoyl-L-aspartate <=> (S)-Dihydroorotate. (S)-Dihydroorotate + H2O <=> N-Carbamoyl-L-aspartate (R01993, EC 3.5.2.3). Catalysed by dihydroorotase: CEQ32_11335.
4. (S)-Dihydroorotate <=> Orotate. (S)-Dihydroorotate + Quinone <=> Orotate + Hydroquinone (R01868, EC 1.3.5.2). Catalysed by dihydroorotate dehydrogenase: CEQ32_03210.
5. Orotate + 5-Phospho-alpha-D-ribose 1-diphosphate <=> Orotidine 5'-phosphate. Orotidine 5'-phosphate + Diphosphate <=> Orotate + 5-Phospho-alpha-D-ribose 1-diphosphate (R01870, EC 2.4.2.10). Catalysed by orotate phosphoribosyltransferase: CEQ32_18500.
6. Orotidine 5'-phosphate <=> UMP. Orotidine 5'-phosphate <=> UMP + CO2 (R00965, EC 4.1.1.23). Catalysed by orotidine-5'-phosphate decarboxylase: CEQ32_04845.

Arginine biosynthesis, glutamate => acetylcitrulline => arginine (module M00845, partly present):
1. L-Glutamate <=> N-Acetyl-L-glutamate. Acetyl-CoA + L-Glutamate <=> CoA + N-Acetyl-L-glutamate (R00259, EC 2.3.1.1). Catalysed by amino-acid N-acetyltransferase: CEQ32_18545.
2. N-Acetyl-L-glutamate <=> N-Acetyl-L-glutamate 5-phosphate. ATP + N-Acetyl-L-glutamate <=> ADP + N-Acetyl-L-glutamate 5-phosphate (R02649, EC 2.7.2.8). Catalysed by acetylglutamate kinase: argB (CEQ32_17495).
3. N-Acetyl-L-glutamate 5-phosphate <=> N-Acetyl-L-glutamate 5-semialdehyde. N-Acetyl-L-glutamate 5-semialdehyde + Orthophosphate + NADP+ <=> N-Acetyl-L-glutamate 5-phosphate + NADPH + H+ (R03443, EC 1.2.1.38). Catalysed by N-acetyl-gamma-glutamyl-phosphate reductase: CEQ32_17490.
4. N-Acetyl-L-glutamate 5-semialdehyde <=> N-Acetylornithine. N-Acetylornithine + 2-Oxoglutarate <=> N-Acetyl-L-glutamate 5-semialdehyde + L-Glutamate (R02283, EC 2.6.1.11). Catalysed by acetylornithine/N-succinyldiaminopimelate aminotransferase: CEQ32_13025.
5. N-Acetylornithine + Carbamoyl phosphate <=> N-Acetyl-L-citrulline. Reaction R07245. No gene is listed for this step.
6. N-Acetyl-L-citrulline <=> L-Citrulline. Reaction R09107. No gene is listed for this step.
7. L-Citrulline + L-Aspartate <=> N-(L-Arginino)succinate. Reaction R01954 (CEQ32_17505), as in step 2 of module M00844.
8. N-(L-Arginino)succinate <=> L-Arginine + Fumarate. Reaction R01086 (CEQ32_17510), as in step 3 of module M00844.

Pantothenate biosynthesis, valine/L-aspartate => pantothenate (module M00119, partly present):
1. L-Valine <=> 3-Methyl-2-oxobutanoic acid. Reaction R01214 (CEQ32_14325), as in step 5 of module M00019.
2. 3-Methyl-2-oxobutanoic acid <=> 2-Dehydropantoate. 5,10-Methylenetetrahydrofolate + 3-Methyl-2-oxobutanoic acid + H2O <=> Tetrahydrofolate + 2-Dehydropantoate (R01226, EC 2.1.2.11). Catalysed by 3-methyl-2-oxobutanoate hydroxymethyltransferase: panB (CEQ32_12120).
3. 2-Dehydropantoate <=> (R)-Pantoate. (R)-Pantoate + NADP+ <=> 2-Dehydropantoate + NADPH + H+ (R02472, EC 1.1.1.169). Catalysed by 2-dehydropantoate 2-reductase: CEQ32_20380.
4. New starting compound: L-Aspartate <=> beta-Alanine. L-Aspartate <=> beta-Alanine + CO2 (R00489, EC 4.1.1.11). Catalysed by aspartate 1-decarboxylase: panP (CEQ32_07425).
5. (R)-Pantoate + beta-Alanine <=> Pantothenate. ATP + (R)-Pantoate + beta-Alanine <=> AMP + Diphosphate + Pantothenate (R02473, EC 6.3.2.1). Catalysed by pantoate--beta-alanine ligase: CEQ32_12125.

ADP-LDmanHep biosynthesis, sedoheptulose-7P => ADP-LDmanHep (module M00064, partly present):
1. Sedoheptulose 7-phosphate <=> D-glycero-beta-D-manno-Heptose 7-phosphate (R05645, EC 5.3.1.28). Catalysed by D-sedoheptulose 7-phosphate isomerase: CEQ32_17605.
2. D-glycero-beta-D-manno-Heptose 7-phosphate <=> D-glycero-beta-D-manno-Heptose 1,7-bisphosphate. ATP + D-glycero-beta-D-manno-Heptose 7-phosphate <=> ADP + D-glycero-beta-D-manno-Heptose 1,7-bisphosphate (R05646, EC 2.7.1.167). Catalysed by D-beta-D-heptose 7-phosphate kinase / D-beta-D-heptose 1-phosphate adenosyltransferase: CEQ32_20715.
3. D-glycero-beta-D-manno-Heptose 1,7-bisphosphate <=> D-glycero-beta-D-manno-Heptose 1-phosphate. D-glycero-beta-D-manno-Heptose 1,7-bisphosphate + H2O <=> D-glycero-beta-D-manno-Heptose 1-phosphate + Orthophosphate (R05647, EC 3.1.3.82). Catalysed by D-glycero-D-manno-heptose 1,7-bisphosphate phosphatase: CEQ32_02200.
4. D-glycero-beta-D-manno-Heptose 1-phosphate <=> ADP-D-glycero-beta-D-manno-heptose. ATP + D-glycero-beta-D-manno-Heptose 1-phosphate <=> Diphosphate + ADP-D-glycero-beta-D-manno-heptose (R05644, EC 2.7.7.70). Catalysed by D-beta-D-heptose 7-phosphate kinase / D-beta-D-heptose 1-phosphate adenosyltransferase: CEQ32_20715.
5. ADP-D-glycero-beta-D-manno-heptose <=> ADP-L-glycero-beta-D-manno-heptose. Reaction R05176. No gene is listed for this step.

Fatty acid biosynthesis, initiation (module M00082, partly present):
1. Acetyl-CoA <=> Malonyl-CoA. ATP + Acetyl-CoA + HCO3- <=> ADP + Orthophosphate + Malonyl-CoA (R00742, EC 6.4.1.2). Catalysed by acetyl-CoA carboxylase biotin carboxyl carrier protein: accB (CEQ32_13580).
2. Malonyl-CoA <=> Malonyl-[acyl-carrier protein]. Malonyl-CoA + Acyl-carrier protein <=> CoA + Malonyl-[acyl-carrier protein] (R01626, EC 2.3.1.39). Catalysed by [acyl-carrier-protein] S-malonyltransferase: fabD (CEQ32_02555).
3. From the substrate of step 1: Acetyl-CoA <=> Acetyl-[acyl-carrier protein]. Reaction R01624. No gene is listed for this step.
4. Acetyl-[acyl-carrier protein] + Malonyl-[acyl-carrier protein] <=> Acetoacetyl-[acp]. Reaction R04355 (CEQ32_01470, CEQ32_18080, fabF, CEQ32_18065), as in step 1 of module M00083.
Alternative to steps 3-4: Acetyl-CoA + Malonyl-[acyl-carrier protein] <=> Acetoacetyl-[acp]. Acetyl-CoA + Malonyl-[acyl-carrier protein] <=> Acetoacetyl-[acp] + CoA + CO2 (R10707, EC 2.3.1.180). Catalysed by 3-oxoacyl-[acyl-carrier-protein] synthase III: CEQ32_02190, CEQ32_02550.

Arginine succinyltransferase pathway, arginine => glutamate (module M00879, partly present):
1. L-Arginine <=> N2-Succinyl-L-arginine. Succinyl-CoA + L-Arginine <=> CoA + N2-Succinyl-L-arginine (R00832, EC 2.3.1.109). Catalysed by arginine N-succinyltransferase: astA (CEQ32_13020).
2. N2-Succinyl-L-arginine <=> N2-Succinyl-L-ornithine. N2-Succinyl-L-arginine + 2 H2O <=> N2-Succinyl-L-ornithine + CO2 + 2 Ammonia (R04189, EC 3.5.3.23). Catalysed by succinylarginine dihydrolase: astB (CEQ32_02920).
3. N2-Succinyl-L-ornithine <=> N-Succinyl-L-glutamate 5-semialdehyde. Reaction R04217. No gene is listed for this step.
4. N-Succinyl-L-glutamate 5-semialdehyde <=> N-Succinyl-L-glutamate. N-Succinyl-L-glutamate 5-semialdehyde + NAD+ + H2O <=> N-Succinyl-L-glutamate + NADH + H+ (R05049, EC 1.2.1.71). Catalysed by succinylglutamic semialdehyde dehydrogenase: astD (CEQ32_13015).
5. N-Succinyl-L-glutamate <=> L-Glutamate. N-Succinyl-L-glutamate + H2O <=> L-Glutamate + Succinate (R00411, EC 3.5.1.96). Catalysed by succinylglutamate desuccinylase: astE (CEQ32_04295).

Adenine ribonucleotide degradation, AMP => Urate (module M00958, partly present):
1. AMP <=> IMP. Reaction R00181. No gene is listed for this step.
2. IMP <=> Inosine. IMP + H2O <=> Inosine + Orthophosphate (R01126, EC 3.1.3.5, 3.1.3.-). Catalysed by 5'-nucleotidase: CEQ32_22485; 5'-nucleotidase: CEQ32_02630; 5'/3'-nucleotidase: CEQ32_21895; 5'-nucleotidase / UDP-sugar diphosphatase: ushA (CEQ32_06275); GMP/IMP 5'-nucleotidase: CEQ32_17035.
3. From the substrate of step 1: AMP <=> Adenosine. AMP + H2O <=> Adenosine + Orthophosphate (R00183, EC 3.1.3.5). Catalysed by 5'-nucleotidase: CEQ32_22485; 5'-nucleotidase: CEQ32_02630; 5'/3'-nucleotidase: CEQ32_21895; 5'-nucleotidase / UDP-sugar diphosphatase: ushA.
4. Adenosine <=> Inosine. Adenosine + H2O <=> Inosine + Ammonia (R01560, EC 3.5.4.4). Catalysed by adenosine deaminase: CEQ32_16070; purine-nucleoside/S-methyl-5'-thioadenosine phosphorylase / adenosine deaminase: pgeF.
5. Inosine <=> Hypoxanthine. Inosine + Orthophosphate <=> Hypoxanthine + alpha-D-Ribose 1-phosphate (R01863, EC 2.4.2.1). Catalysed by purine-nucleoside phosphorylase: deoD (CEQ32_02865), deoD (CEQ32_09810); purine-nucleoside/S-methyl-5'-thioadenosine phosphorylase / adenosine deaminase: pgeF; purine/pyrimidine-nucleoside phosphorylase: CEQ32_17770.
6. Hypoxanthine <=> Xanthine. Reaction R01768 or R01769. No gene is listed for this step.
7. Xanthine <=> Urate. Reaction R02103 or R02107. No gene is listed for this step.

GABA (gamma-Aminobutyrate) shunt (module M00027, partly present):
1. L-Glutamate <=> 4-Aminobutanoate. Reaction R00261. No gene is listed for this step.
2. 4-Aminobutanoate <=> Succinate semialdehyde. 4-Aminobutanoate + 2-Oxoglutarate <=> Succinate semialdehyde + L-Glutamate (R01648, EC 2.6.1.19). Catalysed by 4-aminobutyrate aminotransferase / (S)-3-amino-2-methylpropionate transaminase / 5-aminovalerate transaminase: CEQ32_09560.
3. Succinate semialdehyde <=> Succinate. Succinate semialdehyde + NAD+ + H2O <=> Succinate + NADH + H+ (R00713, EC 1.2.1.16). Catalysed by succinate-semialdehyde dehydrogenase / glutarate-semialdehyde dehydrogenase: CEQ32_09565. Alternatively: Succinate semialdehyde + NADP+ + H2O <=> Succinate + NADPH + H+ (R00714, EC 1.2.1.16, 1.2.1.79). Catalysed by succinate-semialdehyde dehydrogenase / glutarate-semialdehyde dehydrogenase: CEQ32_09565.

GABA biosynthesis, prokaryotes, putrescine => GABA (module M00136, partly present):
1. Putrescine <=> gamma-L-Glutamylputrescine. Reaction R07414. No gene is listed for this step.
2. gamma-L-Glutamylputrescine <=> gamma-Glutamyl-gamma-aminobutyraldehyde. gamma-L-Glutamylputrescine + H2O + Oxygen <=> gamma-Glutamyl-gamma-aminobutyraldehyde + Ammonia + Hydrogen peroxide (R07415, EC 1.4.3.-). Catalysed by gamma-glutamylputrescine oxidase: CEQ32_03605, CEQ32_09570, CEQ32_09610.
3. gamma-Glutamyl-gamma-aminobutyraldehyde <=> 4-(L-gamma-Glutamylamino)butanoate. gamma-Glutamyl-gamma-aminobutyraldehyde + NAD+ + H2O <=> 4-(L-gamma-Glutamylamino)butanoate + NADH + H+ (R07417, EC 1.2.1.99). Catalysed by 4-(gamma-glutamylamino)butanal dehydrogenase: CEQ32_21670. Alternatively: gamma-Glutamyl-gamma-aminobutyraldehyde + NADP+ + H2O <=> 4-(L-gamma-Glutamylamino)butanoate + NADPH + H+ (R07418, EC 1.2.1.99). Catalysed by 4-(gamma-glutamylamino)butanal dehydrogenase: CEQ32_21670.
4. 4-(L-gamma-Glutamylamino)butanoate <=> 4-Aminobutanoate. Reaction R07419. No gene is listed for this step.

Isoleucine biosynthesis, pyruvate => 2-oxobutanoate (module M00535, partly present):
1. Pyruvate <=> (R)-2-Methylmalate. Reaction R07399. No gene is listed for this step.
2. (R)-2-Methylmalate <=> 2-Methylmaleate. (R)-2-Methylmalate <=> 2-Methylmaleate + H2O (R03896, EC 4.2.1.35). Catalysed by 3-isopropylmalate/(R)-2-methylmalate dehydratase large subunit: leuC; 3-isopropylmalate/(R)-2-methylmalate dehydratase small subunit: leuD.
3. 2-Methylmaleate <=> D-erythro-3-Methylmalate. 2-Methylmaleate + H2O <=> D-erythro-3-Methylmalate (R03898, EC 4.2.1.35). Catalysed by 3-isopropylmalate/(R)-2-methylmalate dehydratase large subunit: leuC; 3-isopropylmalate/(R)-2-methylmalate dehydratase small subunit: leuD.
4. D-erythro-3-Methylmalate <=> 2-Oxobutanoate. 2-Oxobutanoate + CO2 + NADH + H+ <=> D-erythro-3-Methylmalate + NAD+ (R00994, EC 1.1.1.85). Catalysed by 3-isopropylmalate dehydrogenase: leuB.

Galactose degradation, Leloir pathway, galactose => alpha-D-glucose-1P (module M00632, partly present):
1. D-Galactose <=> alpha-D-Galactose (R10619, EC 5.1.3.3). Catalysed by aldose 1-epimerase: CEQ32_04590, CEQ32_12905.
2. alpha-D-Galactose <=> alpha-D-Galactose 1-phosphate. ATP + alpha-D-Galactose <=> ADP + alpha-D-Galactose 1-phosphate (R01092, EC 2.7.1.6). Catalysed by galactokinase: galK (CEQ32_12900).
3. alpha-D-Galactose 1-phosphate + UDP-glucose <=> UDP-alpha-D-galactose + D-Glucose 1-phosphate. Reaction R00955. No gene is listed for this step.
4. UDP-alpha-D-galactose <=> UDP-glucose. UDP-glucose <=> UDP-alpha-D-galactose (R00291, EC 5.1.3.2). Catalysed by UDP-glucose 4-epimerase: galE (CEQ32_07880).

Dissimilatory nitrate reduction, nitrate => ammonia (module M00530, partly present):
1. Nitrate <=> Nitrite. Nitrite + Acceptor + H2O <=> Nitrate + Reduced acceptor (R00798, EC 1.7.99.-). Catalysed by nitrate reductase (cytochrome): CEQ32_03415, CEQ32_12220; nitrate reductase (cytochrome), electron transfer subunit: CEQ32_03420, CEQ32_12235. Alternatively: 2 Ferrocytochrome + Nitrate <=> 2 Ferricytochrome + Nitrite + H2O (R03071, EC 1.9.6.1). Catalysed by nitrate reductase (cytochrome): CEQ32_03415, CEQ32_12220.
2. Nitrite <=> Ammonia. Ammonia + 2 H2O + 6 Ferricytochrome c <=> Nitrite + 6 Ferrocytochrome c + 6 H+ (R05712, EC 1.7.2.2). Catalysed by nitrite reductase (cytochrome c-552): CEQ32_00830, CEQ32_00870, nrfA (CEQ32_19730).

Cysteine biosynthesis, methionine => cysteine (module M00609, partly present):
1. L-Methionine <=> S-Adenosyl-L-methionine. Reaction R00177 (CEQ32_11805), as in step 1 of module M00034.
2. S-Adenosyl-L-methionine <=> S-Adenosyl-L-homocysteine. Reaction R10404. No gene is listed for this step.
3. S-Adenosyl-L-homocysteine <=> S-Ribosyl-L-homocysteine. S-Adenosyl-L-homocysteine + H2O <=> S-Ribosyl-L-homocysteine + Adenine (R00194, EC 3.2.2.9). Catalysed by adenosylhomocysteine nucleosidase: CEQ32_09360.
4. S-Ribosyl-L-homocysteine <=> L-Homocysteine. S-Ribosyl-L-homocysteine <=> (S)-4,5-Dihydroxypentane-2,3-dione + L-Homocysteine (R01291, EC 4.4.1.21). Catalysed by S-ribosylhomocysteine lyase: CEQ32_11060.
5. L-Homocysteine <=> L-Cystathionine. Reaction R10305. No gene is listed for this step.
6. L-Cystathionine <=> L-Cysteine. Reaction R01001. No gene is listed for this step.

Thiamine salvage pathway, HMP/HET => TMP (module M00899, partly present):
1. 5-(2-Hydroxyethyl)-4-methylthiazole <=> 4-Methyl-5-(2-phosphooxyethyl)thiazole. Reaction R04448. No gene is listed for this step.
2. New starting compound: 4-Amino-5-hydroxymethyl-2-methylpyrimidine <=> 4-Amino-2-methyl-5-(phosphooxymethyl)pyrimidine. ATP + 4-Amino-5-hydroxymethyl-2-methylpyrimidine <=> ADP + 4-Amino-2-methyl-5-(phosphooxymethyl)pyrimidine (R03471, EC 2.7.1.49). Catalysed by hydroxymethylpyrimidine kinase / phosphomethylpyrimidine kinase / thiamine-phosphate diphosphorylase: CEQ32_05070.
3. 4-Amino-2-methyl-5-(phosphooxymethyl)pyrimidine <=> 4-Amino-5-hydroxymethyl-2-methylpyrimidine diphosphate. Reaction R04509 (CEQ32_05070), as in step 7 of module M00127.
4. 4-Amino-5-hydroxymethyl-2-methylpyrimidine diphosphate + 4-Methyl-5-(2-phosphooxyethyl)thiazole <=> Thiamin monophosphate. 4-Amino-5-hydroxymethyl-2-methylpyrimidine diphosphate + 4-Methyl-5-(2-phosphooxyethyl)thiazole <=> Diphosphate + Thiamin monophosphate (R03223, EC 2.5.1.3). Catalysed by hydroxymethylpyrimidine kinase / phosphomethylpyrimidine kinase / thiamine-phosphate diphosphorylase: CEQ32_05070.

C10-C20 isoprenoid biosynthesis, bacteria (module M00364, partly present):
1. Dimethylallyl diphosphate + Isopentenyl diphosphate <=> Geranyl diphosphate. Dimethylallyl diphosphate + Isopentenyl diphosphate <=> Diphosphate + Geranyl diphosphate (R01658, EC 2.5.1.1). Catalysed by farnesyl diphosphate synthase: CEQ32_08530.
2. Geranyl diphosphate + Isopentenyl diphosphate <=> trans,trans-Farnesyl diphosphate. Geranyl diphosphate + Isopentenyl diphosphate <=> Diphosphate + trans,trans-Farnesyl diphosphate (R02003, EC 2.5.1.10). Catalysed by farnesyl diphosphate synthase: CEQ32_08530.
3. trans,trans-Farnesyl diphosphate + Isopentenyl diphosphate <=> Geranylgeranyl diphosphate. Reaction R02061. No gene is listed for this step.

Glycogen degradation, glycogen => glucose-6P (module M00855, partly present):
1. Starch <=> D-Glucose 1-phosphate. Starch + Orthophosphate <=> Amylose + D-Glucose 1-phosphate (R02111, EC 2.4.1.1). Catalysed by glycogen phosphorylase: CEQ32_08655; 4-alpha-glucanotransferase: malQ (CEQ32_08670).
2. D-Glucose 1-phosphate <=> D-Glucose 6-phosphate (R08639, EC 5.4.2.2). Catalysed by phosphoglucomutase: CEQ32_04285.

Guanine ribonucleotide degradation, GMP => Urate (module M00959, partly present):
1. GMP <=> Guanosine. GMP + H2O <=> Guanosine + Orthophosphate (R01227, EC 3.1.3.5, 3.1.3.-). Catalysed by 5'-nucleotidase: CEQ32_22485; 5'-nucleotidase: CEQ32_02630; 5'/3'-nucleotidase: CEQ32_21895; 5'-nucleotidase / UDP-sugar diphosphatase: ushA; GMP/IMP 5'-nucleotidase: CEQ32_17035.
2. Guanosine <=> Guanine. Guanosine + Orthophosphate <=> Guanine + alpha-D-Ribose 1-phosphate (R02147, EC 2.4.2.1). Catalysed by purine-nucleoside phosphorylase: deoD; purine-nucleoside/S-methyl-5'-thioadenosine phosphorylase / adenosine deaminase: pgeF; purine/pyrimidine-nucleoside phosphorylase: CEQ32_17770.
3. Guanine <=> Xanthine. Reaction R01676. No gene is listed for this step.
4. Xanthine <=> Urate. Reaction R02103 or R02107. No gene is listed for this step.

GDP-DDmanHep biosynthesis, sedoheptulose-7P => GDP-DDmanHep (module M01028, partly present):
1. Sedoheptulose 7-phosphate <=> D-glycero-alpha-D-manno-Heptose 7-phosphate (R09769, EC 5.3.1.28). Catalysed by D-sedoheptulose 7-phosphate isomerase: CEQ32_17605.
2. D-glycero-alpha-D-manno-Heptose 7-phosphate <=> D-glycero-alpha-D-manno-Heptose 1,7-bisphosphate. Reaction R09770. No gene is listed for this step.
3. D-glycero-alpha-D-manno-Heptose 1,7-bisphosphate <=> D-glycero-alpha-D-manno-Heptose 1-phosphate. D-glycero-alpha-D-manno-Heptose 1,7-bisphosphate + H2O <=> D-glycero-alpha-D-manno-Heptose 1-phosphate + Orthophosphate (R09771, EC 3.1.3.83). Catalysed by D-glycero-D-manno-heptose 1,7-bisphosphate phosphatase: CEQ32_02200.
4. D-glycero-alpha-D-manno-Heptose 1-phosphate <=> GDP-D-glycero-alpha-D-manno-heptose. Reaction R09772. No gene is listed for this step.

Further reactions:
3-Hydroxypropionyl-CoA <=> Propenoyl-CoA. 3-Hydroxypropionyl-CoA <=> Propenoyl-CoA + H2O (R03045, EC 4.2.1.17). Catalysed by 3-hydroxyacyl-CoA dehydrogenase / enoyl-CoA hydratase / 3-hydroxybutyryl-CoA epimerase: fadJ; 3-hydroxyacyl-CoA dehydrogenase / enoyl-CoA hydratase / 3-hydroxybutyryl-CoA epimerase / enoyl-CoA isomerase: fadB.
Acetaldehyde <=> Acetyl-CoA. Acetaldehyde + CoA + NAD+ <=> Acetyl-CoA + NADH + H+ (R00228, EC 1.2.1.10). Catalysed by acetaldehyde dehydrogenase / alcohol dehydrogenase: CEQ32_06065.
3-Oxo-OPC8-CoA <=> OPC6-CoA. OPC6-CoA + Acetyl-CoA <=> CoA + 3-Oxo-OPC8-CoA (R07891, EC 2.3.1.16). Catalysed by acetyl-CoA acyltransferase: fadI, CEQ32_16325.
3-Oxo-OPC6-CoA <=> OPC4-CoA. OPC4-CoA + Acetyl-CoA <=> CoA + 3-Oxo-OPC6-CoA (R07895, EC 2.3.1.16). Catalysed by acetyl-CoA acyltransferase: fadI, CEQ32_16325.
3-Oxo-OPC4-CoA <=> (+)-7-Isojasmonic acid CoA. (+)-7-Isojasmonic acid CoA + Acetyl-CoA <=> CoA + 3-Oxo-OPC4-CoA (R07899, EC 2.3.1.16). Catalysed by acetyl-CoA acyltransferase: fadI, CEQ32_16325.
Acetoacetyl-CoA <=> (R)-3-Hydroxybutanoyl-CoA. (R)-3-Hydroxybutanoyl-CoA + NADP+ <=> Acetoacetyl-CoA + NADPH + H+ (R01977, EC 1.1.1.36). Catalysed by acetoacetyl-CoA reductase: CEQ32_00070, CEQ32_00510.
2-Oxoglutarate <=> L-Glutamate. L-Glutamate + NADP+ + H2O <=> 2-Oxoglutarate + Ammonia + NADPH + H+ (R00248, EC 1.4.1.13). Catalysed by glutamate synthase (NADPH) large chain: CEQ32_09345; glutamate synthase (NADPH) small chain: CEQ32_09350.
trans-Anhydromevalonate 5-phosphate <=> Isopentenyl phosphate. trans-Anhydromevalonate 5-phosphate <=> Isopentenyl phosphate + CO2 (R12895, EC 4.1.1.126). Catalysed by flavin prenyltransferase: CEQ32_20440.
Phosphoenolpyruvate <=> Pyruvate. ATP + Pyruvate <=> ADP + Phosphoenolpyruvate (R00200, EC 2.7.1.40). Catalysed by pyruvate kinase: pyk (CEQ32_05270).
5-Aminopentanoate <=> 5-Oxopentanoate. 5-Aminopentanoate + 2-Oxoglutarate <=> 5-Oxopentanoate + L-Glutamate (R02274, EC 2.6.1.48). Catalysed by 4-aminobutyrate aminotransferase / (S)-3-amino-2-methylpropionate transaminase / 5-aminovalerate transaminase: CEQ32_09560.
5-Oxopentanoate <=> Glutarate. 5-Oxopentanoate + NAD+ + H2O <=> Glutarate + NADH + H+ (R02401, EC 1.2.1.20). Catalysed by succinate-semialdehyde dehydrogenase / glutarate-semialdehyde dehydrogenase: CEQ32_09565.
Hydrogenobyrinate a,c diamide <=> Cob(II)yrinate a,c diamide. Hydrogenobyrinate a,c diamide + Cobalt ion + ATP + H2O <=> Cob(II)yrinate a,c diamide + Orthophosphate + ADP + H+ (R05227, EC 6.6.1.2). Catalysed by cobaltochelatase CobS: CEQ32_09995; cobaltochelatase CobT: CEQ32_09975.
Uridine <=> alpha-D-Ribose 1-phosphate. Uridine + Orthophosphate <=> Uracil + alpha-D-Ribose 1-phosphate (R01876, EC 2.4.2.2, 2.4.2.3). Catalysed by uridine phosphorylase: CEQ32_19080; purine/pyrimidine-nucleoside phosphorylase: CEQ32_17770.
5-Carboxy-2-pentenoyl-CoA <=> (3S)-3-Hydroxyadipyl-CoA. 5-Carboxy-2-pentenoyl-CoA + H2O <=> (3S)-3-Hydroxyadipyl-CoA (R06942, EC 4.2.1.17). Catalysed by 3-hydroxyacyl-CoA dehydrogenase / enoyl-CoA hydratase / 3-hydroxybutyryl-CoA epimerase: fadJ; 3-hydroxyacyl-CoA dehydrogenase / enoyl-CoA hydratase / 3-hydroxybutyryl-CoA epimerase / enoyl-CoA isomerase: fadB.
(3S)-3-Hydroxyadipyl-CoA <=> 3-Oxoadipyl-CoA. (3S)-3-Hydroxyadipyl-CoA + NAD+ <=> 3-Oxoadipyl-CoA + NADH + H+ (R06941, EC 1.1.1.35). Catalysed by 3-hydroxyacyl-CoA dehydrogenase / enoyl-CoA hydratase / 3-hydroxybutyryl-CoA epimerase: fadJ; 3-hydroxyacyl-CoA dehydrogenase / enoyl-CoA hydratase / 3-hydroxybutyryl-CoA epimerase / enoyl-CoA isomerase: fadB.
3-Oxoadipyl-CoA <=> Succinyl-CoA. Succinyl-CoA + Acetyl-CoA <=> CoA + 3-Oxoadipyl-CoA (R00829, EC 2.3.1.16). Catalysed by acetyl-CoA acyltransferase: fadI, CEQ32_16325.
Coproporphyrin III <=> Fe-coproporphyrin III. Fe-coproporphyrin III + 2 H+ <=> Coproporphyrin III + Fe2+ (R11329, EC 4.99.1.9). Catalysed by protoporphyrin/coproporphyrin ferrochelatase: CEQ32_06190, CEQ32_22355.
3-Hydroxy-L-kynurenine <=> 3-Hydroxyanthranilate. 3-Hydroxy-L-kynurenine + H2O <=> 3-Hydroxyanthranilate + L-Alanine (R02668, EC 3.7.1.3). Catalysed by kynureninase: CEQ32_17935.
D-Mannose 6-phosphate <=> D-Mannose 1-phosphate (R01818, EC 5.4.2.8). Catalysed by phosphomannomutase: CEQ32_07510.
Oxaloacetate <=> L-Aspartate. L-Aspartate + 2-Oxoglutarate <=> Oxaloacetate + L-Glutamate (R00355, EC 2.6.1.1). Catalysed by aspartate aminotransferase: CEQ32_04880.
Pyruvate <=> L-Alanine. L-Alanine + 2-Oxoglutarate <=> Pyruvate + L-Glutamate (R00258, EC 2.6.1.2). Catalysed by alanine-synthesizing transaminase: CEQ32_05230.
Anthraniloyl-CoA <=> 2-Methylquinolin-4-ol. Anthraniloyl-CoA + 2 Malonyl-CoA <=> 2-Methylquinolin-4-ol + 3 CO2 + 3 CoA (R12049, EC 2.3.1.-). Catalysed by acyl carrier protein: CEQ32_02565, CEQ32_18140, CEQ32_18145.
Indoleglycerol phosphate <=> Indole. Indoleglycerol phosphate <=> Indole + D-Glyceraldehyde 3-phosphate (R02340, EC 4.2.1.20). Catalysed by tryptophan synthase alpha chain: CEQ32_01710; tryptophan synthase beta chain: trpB.
Nitric oxide <=> Nitrous oxide. 2 Nitric oxide + 2 Ferrocytochrome c + 2 H+ <=> Nitrous oxide + 2 Ferricytochrome c + H2O (R00294, EC 1.7.2.5). Catalysed by nitric oxide reductase subunit B: CEQ32_20695.
Acetate <=> Acetyl-CoA. ATP + Acetate + CoA <=> AMP + Diphosphate + Acetyl-CoA (R00235, EC 6.2.1.1). Catalysed by acetyl-CoA synthetase: acs (CEQ32_02760).
5,10-Methylenetetrahydrofolate <=> 5-Methyltetrahydrofolate. 5-Methyltetrahydrofolate + NAD+ <=> 5,10-Methylenetetrahydrofolate + NADH + H+ (R07168, EC 1.5.1.54). Catalysed by methylenetetrahydrofolate reductase (NADH): metF (CEQ32_19410).
Thiamin monophosphate <=> Thiamine. Thiamin monophosphate + H2O <=> Thiamine + Orthophosphate (R02135, EC 3.1.3.1, 3.1.3.100). Catalysed by alkaline phosphatase: CEQ32_12300; ribosome biogenesis GTPase / thiamine phosphate phosphatase: CEQ32_13165.
UDP-N-acetyl-alpha-D-glucosamine <=> UDP-2-acetamido-2,6-dideoxy-beta-L-arabino-hexos-4-ulose. UDP-N-acetyl-alpha-D-glucosamine <=> UDP-2-acetamido-2,6-dideoxy-beta-L-arabino-hexos-4-ulose + H2O (R09697, EC 4.2.1.115). Catalysed by UDP-N-acetylglucosamine 4,6-dehydratase: pseB (CEQ32_00035).
Starch <=> Maltodextrin. Starch + n H2O <=> (n+1) Maltodextrin (R11261, EC 3.2.1.68). Catalysed by isoamylase: glgX (CEQ32_08660).
L-Threonine <=> 2-Oxobutanoate. L-Threonine <=> 2-Oxobutanoate + Ammonia (R00996, EC 4.3.1.19). Catalysed by threonine dehydratase: ilvA (CEQ32_18235).
(Gal)1 (GlcNAc)2 (S)1 <=> (Gal)1 (GlcNAc)1 (S)1. G13074 + H2O <=> G01391 + N-Acetyl-D-glucosamine (R07809, EC 3.2.1.52). Catalysed by hexosaminidase: CEQ32_21620.
(Gal)1 (GlcNAc)2 (S)2 <=> (Gal)1 (GlcNAc)1 (S)1. G13073 + H2O <=> G01391 + N-Acetyl-D-glucosamine 6-sulfate (R07810, EC 3.2.1.52). Catalysed by hexosaminidase: CEQ32_21620.
L-Tryptophan <=> 7-Chloro-L-tryptophan. L-Tryptophan + FADH2 + Cl- + Oxygen + H+ <=> 7-Chloro-L-tryptophan + FAD + 2 H2O (R09570, EC 1.14.19.9). Catalysed by tryptophan 7-halogenase: CEQ32_21595.
Ammonia <=> L-Glutamine. ATP + L-Glutamate + Ammonia <=> ADP + Orthophosphate + L-Glutamine (R00253, EC 6.3.1.2). Catalysed by glutamine synthetase: CEQ32_09595, glnA (CEQ32_17945).
(2R)-3-Sulfolactate <=> 3-Sulfopyruvate. (2R)-3-Sulfolactate + NAD+ <=> 3-Sulfopyruvate + NADH + H+ (R07136, EC 1.1.1.37). Catalysed by malate dehydrogenase: CEQ32_12570.
3-Oxopropanoate <=> Acetyl-CoA. 3-Oxopropanoate + CoA + NAD+ <=> Acetyl-CoA + CO2 + NADH + H+ (R00705, EC 1.2.1.18, 1.2.1.27). Catalysed by malonate-semialdehyde dehydrogenase (acetylating) / methylmalonate-semialdehyde dehydrogenase: mmsA (CEQ32_07815), mmsA (CEQ32_21660).
3-Oxopropanoate <=> Acetyl-CoA. 3-Oxopropanoate + CoA + NADP+ <=> Acetyl-CoA + CO2 + NADPH + H+ (R00706, EC 1.2.1.18). Catalysed by malonate-semialdehyde dehydrogenase (acetylating) / methylmalonate-semialdehyde dehydrogenase: mmsA.
O-Phospho-L-homoserine <=> L-Threonine. O-Phospho-L-homoserine + H2O <=> L-Threonine + Orthophosphate (R01466, EC 4.2.3.1). Catalysed by threonine synthase: CEQ32_22050.
Reduced FMN <=> FMN. Reduced FMN + NAD+ <=> FMN + NADH + H+ (R05705, EC 1.5.1.41). Catalysed by NAD(P)H-flavin reductase: CEQ32_13605.
L-Ribulose 5-phosphate <=> D-Xylulose 5-phosphate (R05850, EC 5.1.3.4). Catalysed by L-ribulose-5-phosphate 4-epimerase: araD (CEQ32_04675).
1-Dephospho-KDO2-lipid A <=> 1-PEtN-KDO2-lipid A. Phosphatidylethanolamine + 1-Dephospho-KDO2-lipid A <=> Diacylglycerol + 1-PEtN-KDO2-lipid A (R12202, EC 2.7.8.43). Catalysed by lipid A ethanolaminephosphotransferase: CEQ32_03590.
L-Serine <=> Pyruvate. L-Serine <=> Pyruvate + Ammonia (R00220, EC 4.3.1.17, 4.3.1.19). Catalysed by L-serine dehydratase: CEQ32_03630; threonine dehydratase: ilvA.
8-Amino-7-(carboxyamino)nonanoate <=> Dethiobiotin. 8-Amino-7-(carboxyamino)nonanoate + ATP <=> Dethiobiotin + ADP + Orthophosphate (R12934, EC 6.3.3.3). Catalysed by dethiobiotin synthetase: bioD.
S-Adenosyl-L-methionine <=> S-Adenosyl-L-homocysteine. S-Adenosyl-L-methionine + DNA cytosine <=> S-Adenosyl-L-homocysteine + 5-Methylcytosine in DNA (R04858, EC 2.1.1.37). Catalysed by DNA (cytosine-5)-methyltransferase 1: CEQ32_14165.
1D-myo-Inositol 3-phosphate <=> myo-Inositol. 1D-myo-Inositol 3-phosphate + H2O <=> myo-Inositol + Orthophosphate (R01187, EC 3.1.3.25). Catalysed by myo-inositol-1(or 4)-monophosphatase: CEQ32_03680.
L-Arginine <=> Agmatine. L-Arginine <=> Agmatine + CO2 (R00566, EC 4.1.1.19). Catalysed by arginine decarboxylase: CEQ32_06875.
(S)-Malate <=> Pyruvate + CO2. (S)-Malate + NADP+ <=> Pyruvate + CO2 + NADPH + H+ (R00216, EC 1.1.1.40). Catalysed by malate dehydrogenase (oxaloacetate-decarboxylating)(NADP+): CEQ32_19135.
